# De Novo Triacylglycerol Biosynthesis TG(10:0/17:0/a-13:0) (SMP0101342, PW102382)

Organism: Mus musculus
Category: Metabolic
Propagated by homology from PW032702

## Description
A triglyceride (TG, triacylglycerol, TAG, or triacylglyceride) is an ester derived from glycerol and three fatty acids. Triglycerides are the main constituents of body fat in humans and other animals, as well as vegetable fat. They are also present in the blood to enable the bidirectional transference of adipose fat and blood glucose from the liver, and are a major component of human skin oils (Wikipedia). De novo biosynthesis of triglycerides is also known as the phosphatidic acid pathway, and it is mainly associated with the liver and adipose tissue. All membrane-localized enzymes are coloured dark green in the image. First, dihydroxyacetone phosphate (or glycerone phosphate) from glycolysis is used by the cytosolic enzyme glycerol-3-phosphate dehydrogenase [NAD(+)] to synthesize sn-glycerol 3-phosphate. Second, the mitochondrial outer membrane enzyme glycerol-3-phosphate acyltransferase esterifies an acyl-group to the sn-1 position of sn-glycerol 3-phosphate to form 1-acyl-sn-glycerol 3-phosphate (lysophosphatidic acid or LPA). The next three steps are localized to the endoplasmic reticulum membrane. The enzyme 1-acyl-sn-glycerol-3-phosphate acyltransferase converts LPA into phosphatidic acid (1,2-diacyl-sn-glycerol 3-phosphate) by esterifying an acyl-group to the sn-2 position of the glycerol backbone. Next, magnesium-dependent phosphatidate phosphatase catalyzes the conversion of phosphatidic acid into diacylglycerol. Last, the enzyme diacylglycerol O-acyltransferase synthesizes triacylglycerol from diacylglycerol and a fatty acyl-CoA.

## Steps
1. NADH + Dihydroxyacetone phosphate + Hydrogen Ion => NAD + Glycerol 3-phosphate; catalysed by Glycerol-3-phosphate dehydrogenase [NAD(+)], cytoplasmic (Gpd1)
2. Decanoyl-CoA + Glycerol 3-phosphate => Coenzyme A + LPA(10:0/0:0); catalysed by Glycerol-3-phosphate acyltransferase 1, mitochondrial (Gpam)
3. Transport: LPA(10:0/0:0) [Mitochondrial Outer Membrane] => LPA(10:0/0:0) [Endoplasmic Reticulum Membrane]
4. Heptadecanoyl-CoA + LPA(10:0/0:0) => Coenzyme A + PA(10:0/17:0); catalysed by 1-acyl-sn-glycerol-3-phosphate acyltransferase beta (Agpat2)
5. PA(10:0/17:0) + Water => DG(10:0/17:0/0:0) + Phosphate; catalysed by Phosphatidate phosphatase LPIN1 (Lpin1)
6. DG(10:0/17:0/0:0) + Anteisotridecanoyl-CoA => Coenzyme A + TG(10:0/17:0/a-13:0); catalysed by Diacylglycerol O-acyltransferase 1 (Dgat1)

## Linked pathways
Glycolysis via Dihydroxyacetone phosphate

## Proteins
Diacylglycerol O-acyltransferase 1 (Dgat1, Q9Z2A7); Glycerol-3-phosphate acyltransferase 1, mitochondrial (Gpam, Q61586); Phosphatidate phosphatase LPIN1 (Lpin1, Q91ZP3); 1-acyl-sn-glycerol-3-phosphate acyltransferase beta (Agpat2, Q8K3K7); Glycerol-3-phosphate dehydrogenase [NAD(+)], cytoplasmic (Gpd1, P13707)

## Metabolites
Anteisotridecanoyl-CoA; Coenzyme A; DG(10:0/17:0/0:0); Decanoyl-CoA; Dihydroxyacetone phosphate; Glycerol 3-phosphate; Heptadecanoyl-CoA; Hydrogen Ion; LPA(10:0/0:0); NAD; NADH; PA(10:0/17:0); Phosphate; TG(10:0/17:0/a-13:0); Water

## References
PMID 8944226